AGORA2 Clostridiaceae nov ERR2221330: Vitamin B12 metabolism
Organism: Clostridiaceae nov ERR2221330
28 reactions and 13 genes.

reaction | equation | compartment | EC | gene rule | PMID
Cobinamide adenyltransferase | ATP + Cobinamide + H+ ⇌ Adenosyl cobinamide + triphosphate(5-) | cytosol | 2.5.1.17 | ERR2221330.contigs.RAST.CDS.1719 | -
Adenosyl cobinamide kinase | Adenosyl cobinamide + ATP → Adenosyl cobinamide phosphate + ADP + H+ | cytosol | 2.7.1.156 | ERR2221330.contigs.RAST.CDS.2464 | -
Adenosyl cobinamide phosphate guanyltransferase | Adenosyl cobinamide phosphate + GTP + H+ → Adenosine-GDP-cobinamide + Diphosphate | cytosol | 2.7.1.156 | ERR2221330.contigs.RAST.CDS.2464 | -
Adenosylcobalamin 5-phosphate synthase | Adenosine-GDP-cobinamide + N1-(alpha-D-ribosyl)-5,6-dimethylbenzimidazole → Adenosylcobalamin + GMP + H+ | cytosol | 3.1.3.73 | ERR2221330.contigs.RAST.CDS.2465 | -
Adenosyl cobinamide kinase (GTP) | Adenosyl cobinamide + GTP → Adenosyl cobinamide phosphate + GDP + H+ | cytosol | 2.7.1.156 | ERR2221330.contigs.RAST.CDS.2464 | -
precorrin-2 C20-methyltransferase | S-Adenosyl-L-methionine + cobalt-precorrin 2 → S-Adenosyl-L-homocysteine + cobalt-precorrin 3 + H+ | cytosol | 2.1.1.130 | ERR2221330.contigs.RAST.CDS.1654 | -
S adenosyl L methionine precorrin 1 C methyltransferase | S-Adenosyl-L-methionine + Precorrin 1 ⇌ S-Adenosyl-L-homocysteine + dihydrosirohydrochlorin | cytosol | - | ERR2221330.contigs.RAST.CDS.1661 | -
S adenosyl L methionine uroporphyrinogen III C methyltransferase | S-Adenosyl-L-methionine + Uroporphyrinogen III ⇌ S-Adenosyl-L-homocysteine + H+ + Precorrin 1 | cytosol | - | ERR2221330.contigs.RAST.CDS.1661 | -
precorrin-2 C20-methyltransferase | S-Adenosyl-L-methionine + dihydrosirohydrochlorin → S-Adenosyl-L-homocysteine + H+ + Precorrin 3 A | cytosol | 2.1.1.130 | ERR2221330.contigs.RAST.CDS.1654 | -
sirohydrochlorin dehydrogenase (NAD) | dihydrosirohydrochlorin + NAD+ → H+ + NADH + sirohydrochlorin | cytosol | 1.3.1.76, 2.1.1.107 | - | -
sirohydrochlorin ferrochelatase | Fe2+ + sirohydrochlorin → 3 H+ + Siroheme | cytosol | 2.1.1.107, 1.3.1.76, 4.99.1.4 | - | -
precorrin-3B C17-methyltransferase | S-Adenosyl-L-methionine + cobalt-precorrin 3 → S-Adenosyl-L-homocysteine + cobalt-precorrin 4 | cytosol | 2.1.1.131 | ERR2221330.contigs.RAST.CDS.1658 | -
precorrin-4 C11-methyltransferase | S-Adenosyl-L-methionine + cobalt-precorrin 4 → S-Adenosyl-L-homocysteine + cobalt-precorrin 5 + H+ | cytosol | 2.1.1.133 | ERR2221330.contigs.RAST.CDS.1655 | -
precorrin-6A reductase | cobalt-precorrin 6 + H+ + NADPH → cobalt-dihydro-precorrin 6 + NADP+ | cytosol | 1.3.1.54 | ERR2221330.contigs.RAST.CDS.1659 | -
precorrin-6Y C5,15-methyltransferase (decarboxylating) | 2 S-Adenosyl-L-methionine + cobalt-dihydro-precorrin 6 → 2 S-Adenosyl-L-homocysteine + CO2 + cobalt-precorrin 8 + H+ | cytosol | 2.1.1.132 | ERR2221330.contigs.RAST.CDS.1665 | -
precorrin-8X methylmutase | cobalt-precorrin 8 ⇌ Cobyrinate | cytosol | 5.4.1.2 | ERR2221330.contigs.RAST.CDS.1667 | -
Oxygen Independent coproporphyrinogen-III oxidase | 2 S-Adenosyl-L-methionine + Coproporphyrinogen III → 2 CO2 + 2 5-Deoxyadenosine + 2 L-methionine + Protoporphyrinogen IX | cytosol | 1.3.99.22 | - | -
cob(I)yrinic acid a,c-diamide adenosyltransferase | ATP + Cob(I)yrinate a,c diamide + H+ → Adenosyl cobyrinate diamide + triphosphate(5-) | cytosol | 2.5.1.17 | ERR2221330.contigs.RAST.CDS.1719 | -
adenosylcobyric acid synthase (glutamine-hydrolysing) | Adenosyl cobyrinate diamide + 4 ATP + 4 L-glutamine + 4 H2O → adenosyl-cobyric acid + 4 ADP + 4 L-glutamate + 4 H+ + 4 phosphate | cytosol | 6.3.5.10 | ERR2221330.contigs.RAST.CDS.2473 | -
adenosylcobinamide-phosphate synthase | adenosyl-cobyric acid + 1-Aminopropan-2-ol + ATP → Adenosyl cobinamide + ADP + H+ + phosphate | cytosol | 6.3.1.10 | ERR2221330.contigs.RAST.CDS.2467 | -
adenosylcobinamide-phosphate synthase | adenosyl-cobyric acid + D-1-Aminopropan-2-ol O-phosphate + ATP → Adenosyl cobinamide phosphate + ADP + H+ + phosphate | cytosol | 6.3.1.10 | ERR2221330.contigs.RAST.CDS.2467 | -
precorrin-3B C17-methyltransferase | S-Adenosyl-L-methionine + Precorrin 3B → S-Adenosyl-L-homocysteine + 3 H+ + Precorrin 4 | cytosol | 2.1.1.131 | ERR2221330.contigs.RAST.CDS.1658 | -
precorrin-4 C11-methyltransferase | S-Adenosyl-L-methionine + Precorrin 4 → S-Adenosyl-L-homocysteine + H+ + Precorrin 5 | cytosol | 2.1.1.133 | ERR2221330.contigs.RAST.CDS.1655 | -
precorrin-6A reductase | H+ + NADPH + Precorrin 6A → NADP+ + Precorrin 6B | cytosol | 1.3.1.54 | ERR2221330.contigs.RAST.CDS.1659 | -
precorrin-6Y C5,15-methyltransferase (decarboxylating) | 2 S-Adenosyl-L-methionine + Precorrin 6B → 2 S-Adenosyl-L-homocysteine + CO2 + 2 H+ + Precorrin 8 | cytosol | 2.1.1.132 | ERR2221330.contigs.RAST.CDS.1665 or ERR2221330.contigs.RAST.CDS.1665 | -
precorrin-8X methylmutase | H+ + Precorrin 8 → Hydrogenobyrinate | cytosol | 5.4.1.2 | ERR2221330.contigs.RAST.CDS.1667 | -
alpha-ribazole 5-phosphate phosphatase | N1-(5-Phospho-alpha-D-ribosyl)-5,6-dimethylbenzimidazole + H2O → phosphate + N1-(alpha-D-ribosyl)-5,6-dimethylbenzimidazole | cytosol | 3.1.3.- | - | -
threonine-phosphate decarboxylase | H+ + L-Threonine O-3-phosphate → D-1-Aminopropan-2-ol O-phosphate + CO2 | cytosol | 4.1.1.81 | ERR2221330.contigs.RAST.CDS.2468 | -